# Cardiolipin Biosynthesis CL(a-13:0/a-17:0/a-13:0/i-18:0)[rac] (SMP0418704)

Organism: Mus musculus
Category: Metabolite Pathway / Metabolic

## Description
Cardiolipin (CL) is an important component of the inner mitochondrial membrane where it constitutes about 20% of the total lipid composition. It is essential for the optimal function of numerous enzymes that are involved in mitochondrial energy metabolism (Wikipedia). Cardiolipin biosynthesis occurs mainly in the mitochondria, but there also exists an alternative synthesis route for CDP-diacylglycerol that takes place in the endoplasmic reticulum. This second route may supplement this pathway. All membrane-localized enzymes are coloured dark green in the image. First, dihydroxyacetone phosphate (or glycerone phosphate) from glycolysis is used by the cytosolic enzyme glycerol-3-phosphate dehydrogenase [NAD(+)] to synthesize sn-glycerol 3-phosphate. Second, the mitochondrial outer membrane enzyme glycerol-3-phosphate acyltransferase esterifies an acyl-group to the sn-1 position of sn-glycerol 3-phosphate to form 1-acyl-sn-glycerol 3-phosphate (lysophosphatidic acid or LPA). Third, the enzyme 1-acyl-sn-glycerol-3-phosphate acyltransferase converts LPA into phosphatidic acid (PA or 1,2-diacyl-sn-glycerol 3-phosphate) by esterifying an acyl-group to the sn-2 position of the glycerol backbone. PA is then transferred to the inner mitochondrial membrane to continue cardiolipin synthesis. Fourth, magnesium-dependent phosphatidate cytidylyltransferase catalyzes the conversion of PA into CDP-diacylglycerol. Fifth, CDP-diacylglycerol--glycerol-3-phosphate 3-phosphatidyltransferase synthesizes phosphatidylglycerophosphate (PGP). Sixth, phosphatidylglycerophosphatase and protein-tyrosine phosphatase dephosphorylates PGP to form phosphatidylglycerol (PG). Last, cardiolipin synthase catalyzes the synthesis of cardiolipin by transferring a phosphatidyl group from a second CDP-diacylglycerol to PG. It requires a divalent metal cation cofactor.

## Reactions among these elements
1. Dihydroxyacetone phosphate + NADH => Glycerol 3-phosphate + NAD; enzyme: Glycerol-3-phosphate dehydrogenase [NAD(+)], cytoplasmic (Gpd1)
2. Anteisotridecanoyl-CoA + Glycerol 3-phosphate => Coenzyme A + LysoPA(a-13:0/0:0); enzyme: Glycerol-3-phosphate acyltransferase
3. LysoPA(a-13:0/0:0) + Anteisoheptadecanoyl-CoA => PA(a-13:0/a-17:0) + Coenzyme A; enzyme: 1-Acyl-sn-glycerol-3-phosphate acyltransferase epsilon
4. Cytidine triphosphate + PA(a-13:0/a-17:0) => Pyrophosphate + CDP-DG(a-13:0/a-17:0); enzyme: Phosphatidate cytidylyltransferase 2
5. CDP-DG(a-13:0/a-17:0) + Glycerol 3-phosphate => PGP(a-13:0/a-17:0) + Cytidine monophosphate; enzyme: CDP-diacylglycerol--glycerol-3-phosphate 3-phosphatidyltransferase, mitochondrial

## Proteins
Glycerol-3-phosphate dehydrogenase [NAD(+)], cytoplasmic (Gpd1, P13707); Glycerol-3-phosphate dehydrogenase [NAD(+)], cytoplasmic (Gpd1, Q5DTS5); 1-Acyl-sn-glycerol-3-phosphate acyltransferase epsilon (Agpat5, Q9D1E8); 1-acyl-sn-glycerol-3-phosphate acyltransferase epsilon (Agpat5, Q8CGN6); Phosphatidate cytidylyltransferase 2 (Cds2, Q99L43); Phosphatidate cytidylyltransferase 2 (Cds2, Q6NSU1); CDP-diacylglycerol--glycerol-3-phosphate 3-phosphatidyltransferase, mitochondrial (Pgs1, Q8BHF7); CDP-diacylglycerol--glycerol-3-phosphate 3-phosphatidyltransferase, mitochondrial (Pgs1, Q8R4R7); Phosphatidylglycerophosphatase and protein-tyrosine phosphatase 1 (Ptpmt1, Q66GT5); Phosphatidylglycerophosphatase and protein-tyrosine phosphatase 1 (Ptpmt1, Q9D622); Glycerol-3-phosphate acyltransferase; Cardiolipin synthase

## Genes in the diagram
Gpam, Crls1

## Metabolites
Anteisoheptadecanoyl-CoA; Anteisotridecanoyl-CoA; CDP-DG(a-13:0/a-17:0); CDP-DG(a-13:0/i-18:0); Coenzyme A; Cytidine monophosphate; Cytidine triphosphate; Dihydroxyacetone phosphate; Glycerol 3-phosphate; Hydrogen Ion; LysoPA(a-13:0/0:0); NAD; NADH; PA(a-13:0/a-17:0); PG(16:0/16:0); PGP(a-13:0/a-17:0); Phosphate; Pyrophosphate; Water

## References
PMID 3027100, PMID 3755721, PMID 3015943, PMID 1721057, PMID 16682971, PMID 16141072